A KEGG organism pathway
Organism: Shewanella baltica OS117 (Prokaryotes > Bacteria > other Gammaproteobacteria > Shewanella)
Projected from a reference pathway through KEGG orthologs, so not all of it need apply to this organism.
Only part of this genome's gene assignments is listed here.

## Reactions
- Phosphatidylcholine <=> Arachidonate. Phosphatidylcholine + H2O <=> 1-Acyl-sn-glycero-3-phosphocholine + Arachidonate (R01317, EC 3.1.1.4). Catalysed by phospholipase A1/A2: Sbal117_3550.
- Leukotriene A4 => Leukotriene B4. Leukotriene A4 + H2O <=> Leukotriene B4 (R03057, EC 3.3.2.6). Catalysed by leukotriene-A4 hydrolase: Sbal117_1491, Sbal117_2725.

This pathway is Arachidonic acid metabolism - Shewanella baltica OS117.
KEGG pathway sbs00590
Class: Metabolism > Lipid metabolism
